filtered-Reactions.tbl (DriesClose/Validation-PaRMMoSaHN): dipicolinate biosynthesis
Organism: an organism or community that the file does not name
3 reactions and 4 genes.

reaction | equation | compartment | EC | gene rule | PMID
ATP:L-aspartate 4-phosphotransferase | ATP + L-Aspartate <=> ADP + 4-Phospho-L-aspartate | cytosol | 2.7.2.4 | NOEMGP_10365 | -
L-Aspartate-4-semialdehyde:NADP+ oxidoreductase (phosphorylating) | Phosphate + NADP + L-Aspartate4-semialdehyde <=> H+ + NADPH + 4-Phospho-L-aspartate | cytosol | 1.2.1.11 | NOEMGP_01445 | -
L-Aspartate-4-semialdehyde hydro-lyase (adding pyruvate and cyclizing) | Pyruvate + L-Aspartate4-semialdehyde => H+ + H2O + (2S,4S)-4-Hydroxy-2,3,4,5-tetrahydrodipicolinate | cytosol | 4.3.3.7, 4.2.1.52 | NOEMGP_04640 or NOEMGP_14890 | -